Reactions with no subsystem in Mycolicibacterium gilvum Spyr1 (part 2 of 2)
Subsystem of KBase model GCF_000184435.1, a genome-scale metabolic model of Mycolicibacterium gilvum Spyr1. It holds 260 reactions and 289 genes.

- Malonyl-acyl-carrierprotein- + 10-methyl-dodecanoyl-ACP → CO2 + ACP + 12-methyl-3-oxo-tetra-decanoyl-ACP in the cytosol. 10-methyl-dodecanoyl-ACP:malonyl-[acyl-carrier-protein] C-acyltransferase (decarboxylating) (EC 2.3.1.0), encoded by MSPYR1_RS10915 and MSPYR1_RS09660 and MSPYR1_RS05780 and MSPYR1_RS10920.
- NADPH + H+ + 12-methyl-3-oxo-tetra-decanoyl-ACP ⇌ NADP + 12-methyl-3-hydroxy-tetra-decanoyl-ACP in the cytosol. 12-methyl-3-oxo-tetra-decanoyl-ACP:NADP+ oxidoreductase (EC 1.1.1.0), encoded by MSPYR1_RS24135 and MSPYR1_RS01670 and MSPYR1_RS24180 and MSPYR1_RS24155 and MSPYR1_RS18305 and MSPYR1_RS07335 and MSPYR1_RS05720 and MSPYR1_RS02730 and MSPYR1_RS24170 and MSPYR1_RS09075 and MSPYR1_RS06990 and MSPYR1_RS14785 and MSPYR1_RS24295 and MSPYR1_RS04800 and MSPYR1_RS06390 and MSPYR1_RS24190 and MSPYR1_RS09305 and MSPYR1_RS10305 and MSPYR1_RS06020 and MSPYR1_RS22065 and MSPYR1_RS25625.
- 12-methyl-3-hydroxy-tetra-decanoyl-ACP → H2O + 12-methyl-trans-tetra-dec-2-enoyl-ACP in the cytosol. 12-methyl-3-hydroxy-tetra-decanoyl-ACP hydro-lyase (EC 4.2.1.0), no gene assigned.
- NADH + H+ + 12-methyl-trans-tetra-dec-2-enoyl-ACP → NAD + 12-methyl-tetra-decanoyl-ACP in the cytosol. 12-methyl-trans-tetra-dec-2-enoyl-ACP:NAD+ oxidoreductase (A-specific) (EC 1.3.1.0), encoded by MSPYR1_RS14780.
- Malonyl-acyl-carrierprotein- + 12-methyl-tetra-decanoyl-ACP → CO2 + ACP + 14-methyl-3-oxo-hexa-decanoyl-ACP in the cytosol. 12-methyl-tetra-decanoyl-ACP:malonyl-[acyl-carrier-protein] C-acyltransferase (decarboxylating) (EC 2.3.1.0), encoded by MSPYR1_RS10915 and MSPYR1_RS09660 and MSPYR1_RS05780 and MSPYR1_RS10920.
- NADPH + H+ + 14-methyl-3-oxo-hexa-decanoyl-ACP ⇌ NADP + 14-methyl-3-hydroxy-hexa-decanoyl-ACP in the cytosol. 14-methyl-3-oxo-hexa-decanoyl-ACP:NADP+ oxidoreductase (EC 1.1.1.0), encoded by MSPYR1_RS24135 and MSPYR1_RS01670 and MSPYR1_RS24180 and MSPYR1_RS24155 and MSPYR1_RS18305 and MSPYR1_RS07335 and MSPYR1_RS05720 and MSPYR1_RS02730 and MSPYR1_RS24170 and MSPYR1_RS09075 and MSPYR1_RS06990 and MSPYR1_RS14785 and MSPYR1_RS24295 and MSPYR1_RS04800 and MSPYR1_RS06390 and MSPYR1_RS24190 and MSPYR1_RS09305 and MSPYR1_RS10305 and MSPYR1_RS06020 and MSPYR1_RS22065 and MSPYR1_RS25625.
- 14-methyl-3-hydroxy-hexa-decanoyl-ACP → H2O + 14-methyl-trans-hexa-dec-2-enoyl-ACP in the cytosol. 14-methyl-3-hydroxy-hexa-decanoyl-ACP hydro-lyase (EC 4.2.1.0), no gene assigned.
- NADPH + H+ + 14-methyl-trans-hexa-dec-2-enoyl-ACP → NADP + 14-methyl-hexa-decanoyl-ACP in the cytosol. 14-methyl-trans-hexa-dec-2-enoyl-ACP:NADP+ oxidoreductase (A-specific) (EC 1.3.1.0), encoded by MSPYR1_RS06685 and MSPYR1_RS19500.
- NADH + H+ + 14-methyl-trans-hexa-dec-2-enoyl-ACP → NAD + 14-methyl-hexa-decanoyl-ACP in the cytosol. 14-methyl-trans-hexa-dec-2-enoyl-ACP:NAD+ oxidoreductase (A-specific) (EC 1.3.1.0), encoded by MSPYR1_RS14780.
- NADPH + H+ + 12-methyl-trans-tetra-dec-2-enoyl-ACP → NADP + 12-methyl-tetra-decanoyl-ACP in the cytosol. 12-methyl-trans-tetra-dec-2-enoyl-ACP:NADP+ oxidoreductase (A-specific) (EC 1.3.1.0), encoded by MSPYR1_RS06685 and MSPYR1_RS19500.
- NADH + H+ + 10-methyl-trans-dodec-2-enoyl-ACP → NAD + 10-methyl-dodecanoyl-ACP in the cytosol. 10-methyl-trans-dodec-2-enoyl-ACP:NAD+ oxidoreductase (A-specific) (EC 1.3.1.0), encoded by MSPYR1_RS14780.
- NADPH + H+ + 8-methyl-trans-dec-2-enoyl-ACP → NADP + 8-methyl-decanoyl-ACP in the cytosol. 8-methyl-trans-dec-2-enoyl-ACP:NADP+ oxidoreductase (A-specific) (EC 1.3.1.0), encoded by MSPYR1_RS06685 and MSPYR1_RS19500.
- NADPH + H+ + 6-methyl-trans-oct-2-enoyl-ACP → NADP + 6-methyl-octanoyl-ACP in the cytosol. 6-methyl-trans-oct-2-enoyl-ACP:NADP+ oxidoreductase (A-specific) (EC 1.3.1.0), encoded by MSPYR1_RS06685 and MSPYR1_RS19500.
- NADH + H+ + 4-methyl-trans-hex-2-enoyl-ACP → NAD + 4-methyl-hexanoyl-ACP in the cytosol. 4-methyl-trans-hex-2-enoyl-ACP:NAD+ oxidoreductase (A-specific) (EC 1.3.1.0), encoded by MSPYR1_RS14780.
- Citrate ⇌ Isocitrate in the cytosol. citrate hydroxymutase (EC 4.2.1.3), encoded by MSPYR1_RS14820.
- NAD + (S,S)-2,3-Butanediol ⇌ NADH + H+ + (S)-Acetoin in the cytosol. (S,S)-Butane-2,3-diol:NAD+ oxidoreductase, encoded by MSPYR1_RS03210.
- H2O + Cyanate → Carbamate in the cytosol. carbamate hydro-lyase (EC 4.2.1.104), encoded by MSPYR1_RS06970.
- → DNA replication in the cytosol. DNA replication, encoded by MSPYR1_RS00015 and MSPYR1_RS01280 and MSPYR1_RS24110 and MSPYR1_RS23450 and MSPYR1_RS00010 and MSPYR1_RS26000 and MSPYR1_RS10630 and MSPYR1_RS13955 and MSPYR1_RS14660 and MSPYR1_RS09810 and MSPYR1_RS24070 and MSPYR1_RS10340 and MSPYR1_RS02025 and MSPYR1_RS06170 and MSPYR1_RS17695 and MSPYR1_RS17385 and MSPYR1_RS00040 and MSPYR1_RS01285 and MSPYR1_RS13950 and MSPYR1_RS15135 and MSPYR1_RS00035 and MSPYR1_RS18835 and MSPYR1_RS18050 and MSPYR1_RS23460.
- Isopentenyldiphosphate + all-trans-Heptaprenyl diphosphate → PPi + H+ + Farnesylfarnesylgeraniol in the cytosol. rxn12008 (EC 2.5.1.-), encoded by MSPYR1_RS03945.
- Isopentenyldiphosphate + Farnesylfarnesylgeraniol → PPi + H+ + Solanesyl diphosphate in the cytosol. (E)-octaprenyl-diphosphate:isopentenyl-diphosphate octaprenyltranstransferase (EC 2.5.1.-, 2.5.1.84, 2.5.1.85), encoded by MSPYR1_RS03945.
- H2O + gly-asp-L ⇌ Glycine + L-Aspartate in the cytosol. aminopeptidase (EC 3.4.13.18), encoded by (MSPYR1_RS00225 and MSPYR1_RS21810 and MSPYR1_RS16810) or (MSPYR1_RS24860 and MSPYR1_RS11180) or MSPYR1_RS15235 or MSPYR1_RS09860.
- H2O + Gly-Phe ⇌ Glycine + L-Phenylalanine in the cytosol. Gly-Phe aminopeptidase (EC 3.4.11.2), encoded by (MSPYR1_RS21810 and MSPYR1_RS16810 and MSPYR1_RS00225) or (MSPYR1_RS24860 and MSPYR1_RS11180) or MSPYR1_RS15235 or MSPYR1_RS09860.
- H2O + L-alanylglycine ⇌ Glycine + L-Alanine in the cytosol. aminopeptidase (EC 3.4.13.18), encoded by (MSPYR1_RS00225 and MSPYR1_RS16810 and MSPYR1_RS21810) or (MSPYR1_RS24860 and MSPYR1_RS11180) or MSPYR1_RS15235 or MSPYR1_RS09860.
- H2O + Gly-Tyr ⇌ Glycine + L-Tyrosine in the cytosol. Gly-Try aminopeptidase (EC 3.4.11.2), encoded by (MSPYR1_RS00225 and MSPYR1_RS21810 and MSPYR1_RS16810) or (MSPYR1_RS24860 and MSPYR1_RS11180) or MSPYR1_RS15235 or MSPYR1_RS09860.
- H2O + Gly-Gln ⇌ Glycine + L-Glutamine in the cytosol. aminopeptidase (EC 3.4.13.18), encoded by (MSPYR1_RS00225 and MSPYR1_RS16810 and MSPYR1_RS21810) or (MSPYR1_RS24860 and MSPYR1_RS11180) or MSPYR1_RS15235 or MSPYR1_RS09860.
- H2O + Gly-Cys ⇌ Glycine + L-Cysteine in the cytosol. Gly-Cys aminopeptidase (EC 3.4.11.2), encoded by (MSPYR1_RS00225 and MSPYR1_RS16810 and MSPYR1_RS21810) or (MSPYR1_RS24860 and MSPYR1_RS11180) or MSPYR1_RS15235 or MSPYR1_RS09860.
- H2O + gly-glu-L ⇌ L-Glutamate + Glycine in the cytosol. methionyl aminopeptidase, encoded by (MSPYR1_RS00225 and MSPYR1_RS21810 and MSPYR1_RS16810) or (MSPYR1_RS24860 and MSPYR1_RS11180) or MSPYR1_RS15235 or MSPYR1_RS09860.
- ATP + L-Glutamate + 10-Formyltetrahydrofolate → ADP + Phosphate + H+ + 10-Formyl-THF-L-glutamate in the cytosol. 10-Formyltetrahydrofolate:L-glutamate ligase (ADP-forming) (EC 6.3.2.12, 6.3.2.17), encoded by MSPYR1_RS10165.
- H2O + ala-L-glu-L ⇌ L-Glutamate + L-Alanine in the cytosol. methionyl aminopeptidase, encoded by (MSPYR1_RS21810 and MSPYR1_RS16810 and MSPYR1_RS00225) or (MSPYR1_RS24860 and MSPYR1_RS11180) or MSPYR1_RS15235 or MSPYR1_RS09860.
- 2-Oxoglutarate + 4-Hydroxy-L-glutamate ⇌ L-Glutamate + 4-Hydroxy-2-oxoglutarate in the cytosol. 4-Hydroxy-L-glutamate:2-oxoglutarate aminotransferase (EC 2.6.1.23), encoded by MSPYR1_RS24595 and MSPYR1_RS02410.
- L-Glutamate + H+ + L-3-Cyanoalanine → H2O + CO2 + gamma-Glutamyl-3-aminopropiononitrile in the cytosol. gamma-glutamyltranspeptidase family protein (EC 2.3.2.2), encoded by MSPYR1_RS04840 and MSPYR1_RS15055.
- H2O + ala-L-Thr-L ⇌ L-Alanine + L-Threonine in the cytosol. methionyl aminopeptidase, encoded by (MSPYR1_RS00225 and MSPYR1_RS21810 and MSPYR1_RS16810) or (MSPYR1_RS24860 and MSPYR1_RS11180) or MSPYR1_RS15235 or MSPYR1_RS09860.
- H2O + Ala-Gln ⇌ L-Alanine + L-Glutamine in the cytosol. aminopeptidase (EC 3.4.13.18), encoded by (MSPYR1_RS00225 and MSPYR1_RS16810 and MSPYR1_RS21810) or (MSPYR1_RS24860 and MSPYR1_RS11180) or MSPYR1_RS15235 or MSPYR1_RS09860.
- H2O + ala-L-asp-L ⇌ L-Alanine + L-Aspartate in the cytosol. aminopeptidase (EC 3.4.13.18), encoded by (MSPYR1_RS21810 and MSPYR1_RS16810 and MSPYR1_RS00225) or (MSPYR1_RS24860 and MSPYR1_RS11180) or MSPYR1_RS15235 or MSPYR1_RS09860.
- H2O + Ala-His ⇌ L-Alanine + L-Histidine in the cytosol. aminopeptidase (EC 3.4.13.18), encoded by (MSPYR1_RS00225 and MSPYR1_RS16810 and MSPYR1_RS21810) or (MSPYR1_RS24860 and MSPYR1_RS11180) or MSPYR1_RS15235 or MSPYR1_RS09860.
- H2O + H+ + met-L-ala-L ⇌ L-Alanine + L-Methionine in the cytosol. methionyl aminopeptidase, encoded by (MSPYR1_RS21810 and MSPYR1_RS16810 and MSPYR1_RS00225) or (MSPYR1_RS24860 and MSPYR1_RS11180) or MSPYR1_RS15235 or MSPYR1_RS09860.
- H2O + Gly-Met ⇌ Glycine + L-Methionine in the cytosol. aminopeptidase (EC 3.4.13.18), encoded by (MSPYR1_RS00225 and MSPYR1_RS16810 and MSPYR1_RS21810) or (MSPYR1_RS24860 and MSPYR1_RS11180) or MSPYR1_RS15235 or MSPYR1_RS09860.
- H2O + Gly-Leu ⇌ Glycine + L-Leucine in the cytosol. Gly-Leu aminopeptidase (EC 3.4.11.2), encoded by (MSPYR1_RS00225 and MSPYR1_RS21810 and MSPYR1_RS16810) or (MSPYR1_RS24860 and MSPYR1_RS11180) or MSPYR1_RS15235 or MSPYR1_RS09860.
- H2O + gly-asn-L ⇌ Glycine + L-Asparagine in the cytosol. methionyl aminopeptidase, encoded by (MSPYR1_RS21810 and MSPYR1_RS16810 and MSPYR1_RS00225) or (MSPYR1_RS24860 and MSPYR1_RS11180) or MSPYR1_RS15235 or MSPYR1_RS09860.
- 24 UDP-glucose + Isopentadecanoyllipoteichoic acid (n=24), linked, unsubstituted ⇌ 24 UDP + Isopentadecanoyllipoteichoic acid (n=24), linked, glucose substituted in the cytosol. isopentadecanoyl-lipoteichoic acid synthesis (n=24), linked, glucose substituted (EC 2.4.1.52), encoded by MSPYR1_RS11295.
- NADPH + H+ + 14-methyl-trans-pentadec-2-enoyl-ACP → NADP + 14-methyl-pentadecanoyl-ACP in the cytosol. 14-methyl-trans-pentadec-2-enoyl-ACP:NADP+ oxidoreductase (A-specific) (EC 1.3.1.0), encoded by MSPYR1_RS06685 and MSPYR1_RS19500.
- NADPH + H+ + 10-methyl-trans-undec-2-enoyl-ACP → NADP + 10-methyl-undecanoyl-ACP in the cytosol. 10-methyl-trans-undec-2-enoyl-ACP:NADP+ oxidoreductase (A-specific) (EC 1.3.1.0), encoded by MSPYR1_RS06685 and MSPYR1_RS19500.
- Malonyl-acyl-carrierprotein- + 10-methyl-undecanoyl-ACP → CO2 + ACP + 12-methyl-3-oxo-tridecanoyl-ACP in the cytosol. 10-methyl-undecanoyl-ACP:malonyl-[acyl-carrier-protein] C-acyltransferase (decarboxylating) (EC 2.3.1.0), encoded by MSPYR1_RS10915 and MSPYR1_RS09660 and MSPYR1_RS10920 and MSPYR1_RS05780.
- NADPH + H+ + 12-methyl-3-oxo-tridecanoyl-ACP ⇌ NADP + 12-methyl-3-hydroxy-tridecanoyl-ACP in the cytosol. 12-methyl-3-oxo-tridecanoyl-ACP:NADP+ oxidoreductase (EC 1.1.1.0), encoded by MSPYR1_RS24135 and MSPYR1_RS01670 and MSPYR1_RS24180 and MSPYR1_RS24155 and MSPYR1_RS18305 and MSPYR1_RS07335 and MSPYR1_RS05720 and MSPYR1_RS02730 and MSPYR1_RS24170 and MSPYR1_RS09075 and MSPYR1_RS06990 and MSPYR1_RS14785 and MSPYR1_RS24295 and MSPYR1_RS04800 and MSPYR1_RS06390 and MSPYR1_RS24190 and MSPYR1_RS09305 and MSPYR1_RS10305 and MSPYR1_RS06020 and MSPYR1_RS22065 and MSPYR1_RS25625.
- NAD + TTP ⇌ NADP + H+ + dTDP in the cytosol. NAD kinase (dTTP) (EC 2.7.1.23), encoded by MSPYR1_RS14010.
- 24 UDP-N-acetylglucosamine + Palmitoyllipoteichoic acid (n=24), linked, unsubstituted ⇌ 24 UDP + Palmitoyllipoteichoic acid (n=24), linked, N-acetyl-D-glucosamine in the cytosol. palmitoyl-lipoteichoic acid synthesis (n=24), linked, N-acetylglucosamine substituted (EC 2.7.8.-), encoded by MSPYR1_RS08535.
- H2O + gly-pro-L → Glycine + L-Proline in the cytosol. methionyl aminopeptidase, encoded by (MSPYR1_RS00225 and MSPYR1_RS21810 and MSPYR1_RS16810) or (MSPYR1_RS24860 and MSPYR1_RS11180) or MSPYR1_RS15235 or MSPYR1_RS09860.
- O2 + 2 2-Methylbutyryl-CoA → 2 H2O + 2 Tiglyl-CoA in the cytosol. (S)-2-methylbutanoyl-CoA:oxygen 2,3-oxidoreductase (EC 1.3.99.2), encoded by (MSPYR1_RS08665 and MSPYR1_RS01530 and MSPYR1_RS02060 and MSPYR1_RS23030 and MSPYR1_RS01505 and MSPYR1_RS15435 and MSPYR1_RS14160 and MSPYR1_RS09210 and MSPYR1_RS00480 and MSPYR1_RS07580 and MSPYR1_RS21765 and MSPYR1_RS05760 and MSPYR1_RS21420 and MSPYR1_RS09185 and MSPYR1_RS02010 and MSPYR1_RS18995 and MSPYR1_RS09165 and MSPYR1_RS08865 and MSPYR1_RS04545) or (MSPYR1_RS09125 and MSPYR1_RS18295 and MSPYR1_RS23035 and MSPYR1_RS23025 and MSPYR1_RS20095 and MSPYR1_RS19510 and MSPYR1_RS18310).
- ATP + CoA + fa4 → PPi + AMP + fa4coa in the cytosol. FACOAL150(anteiso) (EC 6.2.1.3), encoded by MSPYR1_RS18205 and MSPYR1_RS13420 and MSPYR1_RS18765 and MSPYR1_RS04535 and MSPYR1_RS01490 and MSPYR1_RS02030 and MSPYR1_RS13410 and MSPYR1_RS18280 and MSPYR1_RS05705 and MSPYR1_RS04510 and MSPYR1_RS09590 and MSPYR1_RS18275 and MSPYR1_RS03715 and MSPYR1_RS11050 and MSPYR1_RS09580 and MSPYR1_RS07920 and MSPYR1_RS19515 and MSPYR1_RS18270 and MSPYR1_RS06950 and MSPYR1_RS05250 and MSPYR1_RS17160 and MSPYR1_RS01720 and MSPYR1_RS21040 and MSPYR1_RS04130 and MSPYR1_RS12655 and MSPYR1_RS08910 and MSPYR1_RS09090 and MSPYR1_RS04540 and MSPYR1_RS05695 and MSPYR1_RS18115 and MSPYR1_RS07870 and MSPYR1_RS12900 and MSPYR1_RS08510 and MSPYR1_RS06545 and MSPYR1_RS00555 and MSPYR1_RS23020 and MSPYR1_RS11300 and MSPYR1_RS01560.
- NADPH + H+ + 8-methyl-trans-non-2-enoyl-ACP → NADP + 8-methyl-nonanoyl-ACP in the cytosol. 8-methyl-trans-non-2-enoyl-ACP:NADP+ oxidoreductase (A-specific) (EC 1.3.1.0), encoded by MSPYR1_RS06685 and MSPYR1_RS19500.
- Malonyl-acyl-carrierprotein- + 8-methyl-nonanoyl-ACP → CO2 + ACP + 10-methyl-3-oxo-undecanoyl-ACP in the cytosol. 8-methyl-nonanoyl-ACP:malonyl-[acyl-carrier-protein] C-acyltransferase (decarboxylating) (EC 2.3.1.0), encoded by MSPYR1_RS10915 and MSPYR1_RS09660 and MSPYR1_RS05780 and MSPYR1_RS10920.
- NADPH + H+ + 10-methyl-3-oxo-undecanoyl-ACP ⇌ NADP + 10-methyl-3-hydroxy-undecanoyl-ACP in the cytosol. 10-methyl-3-oxo-undecanoyl-ACP:NADP+ oxidoreductase (EC 1.1.1.0), encoded by MSPYR1_RS24135 and MSPYR1_RS01670 and MSPYR1_RS24180 and MSPYR1_RS24155 and MSPYR1_RS18305 and MSPYR1_RS07335 and MSPYR1_RS05720 and MSPYR1_RS02730 and MSPYR1_RS24170 and MSPYR1_RS09075 and MSPYR1_RS06990 and MSPYR1_RS14785 and MSPYR1_RS24295 and MSPYR1_RS04800 and MSPYR1_RS06390 and MSPYR1_RS24190 and MSPYR1_RS09305 and MSPYR1_RS10305 and MSPYR1_RS06020 and MSPYR1_RS22065 and MSPYR1_RS25625.
- NADPH + H+ + 6-methyl-trans-hept-2-enoyl-ACP → NADP + 6-methyl-heptanoyl-ACP in the cytosol. 6-methyl-trans-hept-2-enoyl-ACP:NADP+ oxidoreductase (A-specific) (EC 1.3.1.0), encoded by MSPYR1_RS06685 and MSPYR1_RS19500.
- Malonyl-acyl-carrierprotein- + 6-methyl-heptanoyl-ACP → CO2 + ACP + 8-methyl-3-oxo-nonanoyl-ACP in the cytosol. 6-methyl-heptanoyl-ACP:malonyl-[acyl-carrier-protein] C-acyltransferase (decarboxylating) (EC 2.3.1.0), encoded by MSPYR1_RS10915 and MSPYR1_RS09660 and MSPYR1_RS10920 and MSPYR1_RS05780.
- NADPH + H+ + 8-methyl-3-oxo-nonanoyl-ACP ⇌ NADP + 8-methyl-3-hydroxy-nonanoyl-ACP in the cytosol. 8-methyl-3-oxo-nonanoyl-ACP:NADP+ oxidoreductase (EC 1.1.1.0), encoded by MSPYR1_RS24135 and MSPYR1_RS01670 and MSPYR1_RS24180 and MSPYR1_RS24155 and MSPYR1_RS18305 and MSPYR1_RS07335 and MSPYR1_RS05720 and MSPYR1_RS02730 and MSPYR1_RS24170 and MSPYR1_RS09075 and MSPYR1_RS06990 and MSPYR1_RS14785 and MSPYR1_RS24295 and MSPYR1_RS04800 and MSPYR1_RS06390 and MSPYR1_RS24190 and MSPYR1_RS09305 and MSPYR1_RS10305 and MSPYR1_RS06020 and MSPYR1_RS22065 and MSPYR1_RS25625.
- 24 UDP-N-acetylglucosamine + Anteisopentadecanoyllipoteichoic acid (n=24), linked, unsubstituted ⇌ 24 UDP + Anteisopentadecanoyllipoteichoic acid (n=24), linked, N-acetyl-D-glucosamine in the cytosol. anteisopentadecanoyl-lipoteichoic acid synthesis (n=24), linked, N-acetylglucosamine substituted (EC 2.7.8.-), encoded by MSPYR1_RS08535.
- ATP + H2CO3 + AIR → ADP + Phosphate + H+ + 5'-Phosphoribosyl-4-carboxy-5-aminoimidazole in the cytosol. NCAIR synthetase and NCAIR mutase, encoded by MSPYR1_RS20105 and MSPYR1_RS20110.
- NADH + H+ + 14-methyl-trans-pentadec-2-enoyl-ACP → NAD + 14-methyl-pentadecanoyl-ACP in the cytosol. 14-methyl-trans-pentadec-2-enoyl-ACP:NAD+ oxidoreductase (A-specific) (EC 1.3.1.0), encoded by MSPYR1_RS14780.
- H2O + AIR ⇌ 0.5 O2 + Phosphate + H+ + Glycolaldehyde + Toxopyrimidine in the cytosol. 4-amino-5-hydroxymethyl-2-methylpyrimidine synthetase, encoded by MSPYR1_RS00380.
- Acetyl-CoA + Carboxybiotin-carboxyl-carrier protein → Malonyl-CoA + Holo-[carboxylase] in the cytosol. Acetyl-CoA:carbon-dioxide ligase (ADP-forming) (EC 6.4.1.2), encoded by MSPYR1_RS05560.
- NADH + H+ + 10-methyl-trans-undec-2-enoyl-ACP → NAD + 10-methyl-undecanoyl-ACP in the cytosol. 10-methyl-trans-undec-2-enoyl-ACP:NAD+ oxidoreductase (A-specific) (EC 1.3.1.0), encoded by MSPYR1_RS14780.
- NADH + H+ + 6-methyl-trans-hept-2-enoyl-ACP → NAD + 6-methyl-heptanoyl-ACP in the cytosol. 6-methyl-trans-hept-2-enoyl-ACP:NAD+ oxidoreductase (A-specific) (EC 1.3.1.0), encoded by MSPYR1_RS14780.
- H+ + dATP + GMP ⇌ GDP + dADP in the cytosol. guanylate kinase (GMP:dATP), encoded by MSPYR1_RS15170.
- → RNA transcription in the cytosol. RNA transcription, encoded by MSPYR1_RS22180 and MSPYR1_RS26150 and MSPYR1_RS17405 and MSPYR1_RS21555 and MSPYR1_RS16665 and MSPYR1_RS26225 and MSPYR1_RS16155 and MSPYR1_RS22185 and MSPYR1_RS17305.
- O2 + 4 H+ + 4 Cytochrome c2+ ⇌ 2 H2O + 4 Cytochrome c3+ in the cytosol. Ferrocytochrome-c:oxygen oxidoreductase (EC 1.7.2.1, 1.9.3.1), encoded by MSPYR1_RS11235 or (MSPYR1_RS24500 and MSPYR1_RS17840) or (MSPYR1_RS11270 and MSPYR1_RS19595 and MSPYR1_RS05915 and MSPYR1_RS24220).
- H2O + NAD + Aminoacetaldehyde → NADH + Glycine + 2 H+ in the cytosol. aldehyde dehydrogenase (aminoacetaldehyde, NAD), encoded by MSPYR1_RS04795 and MSPYR1_RS21465 and MSPYR1_RS03160 and MSPYR1_RS18405 and MSPYR1_RS18140 and MSPYR1_RS19290 and MSPYR1_RS05770 and MSPYR1_RS17045 and MSPYR1_RS00440 and MSPYR1_RS09475 and MSPYR1_RS00885 and MSPYR1_RS17200 and MSPYR1_RS06400 and MSPYR1_RS01595.
- H2O + Ala-Leu → L-Alanine + L-Leucine in the cytosol. aminopeptidase (EC 3.4.13.18), encoded by (MSPYR1_RS00225 and MSPYR1_RS21810 and MSPYR1_RS16810) or (MSPYR1_RS24860 and MSPYR1_RS11180) or MSPYR1_RS15235 or MSPYR1_RS09860.
- 24 UDP-glucose + Myristoyllipoteichoic acid (n=24), linked, unsubstituted ⇌ 24 UDP + Myristoyllipoteichoic acid (n=24), linked, glucose substituted in the cytosol. myristoyl-lipoteichoic acid synthesis (n=24), linked, glucose substituted (EC 2.4.1.52), encoded by MSPYR1_RS11295.
- ATP + CoA + fa12 → PPi + AMP + fa12coa in the cytosol. FACOAL170(anteiso) (EC 6.2.1.3), encoded by MSPYR1_RS18205 and MSPYR1_RS01560 and MSPYR1_RS13420 and MSPYR1_RS18765 and MSPYR1_RS04535 and MSPYR1_RS01490 and MSPYR1_RS02030 and MSPYR1_RS13410 and MSPYR1_RS18280 and MSPYR1_RS04510 and MSPYR1_RS05705 and MSPYR1_RS09590 and MSPYR1_RS18275 and MSPYR1_RS03715 and MSPYR1_RS09580 and MSPYR1_RS11050 and MSPYR1_RS18270 and MSPYR1_RS19515 and MSPYR1_RS07920 and MSPYR1_RS06950 and MSPYR1_RS05250 and MSPYR1_RS17160 and MSPYR1_RS01720 and MSPYR1_RS21040 and MSPYR1_RS12655 and MSPYR1_RS04130 and MSPYR1_RS08910 and MSPYR1_RS09090 and MSPYR1_RS04540 and MSPYR1_RS05695 and MSPYR1_RS18115 and MSPYR1_RS07870 and MSPYR1_RS12900 and MSPYR1_RS06545 and MSPYR1_RS08510 and MSPYR1_RS11300 and MSPYR1_RS00555 and MSPYR1_RS23020.
- → Protein biosynthesis in the cytosol. Protein biosynthesis, encoded by MSPYR1_RS23910 and MSPYR1_RS14175 and MSPYR1_RS25990 and MSPYR1_RS22200 and MSPYR1_RS10185 and MSPYR1_RS15285 and MSPYR1_RS21910 and MSPYR1_RS21865 and MSPYR1_RS15395 and MSPYR1_RS14700 and MSPYR1_RS16575 and MSPYR1_RS21955 and MSPYR1_RS10190 and MSPYR1_RS26005 and MSPYR1_RS21870 and MSPYR1_RS21940 and MSPYR1_RS17680 and MSPYR1_RS22205 and MSPYR1_RS17685 and MSPYR1_RS21575 and MSPYR1_RS26110 and MSPYR1_RS06520 and MSPYR1_RS21875 and MSPYR1_RS10345 and MSPYR1_RS21915 and MSPYR1_RS14135 and MSPYR1_RS24755 and MSPYR1_RS06285 and MSPYR1_RS08465 and MSPYR1_RS22090 and MSPYR1_RS15660 and MSPYR1_RS21895 and MSPYR1_RS23915 and MSPYR1_RS15515 and MSPYR1_RS21850 and MSPYR1_RS21455 and MSPYR1_RS21550 and MSPYR1_RS21880 and MSPYR1_RS21890 and MSPYR1_RS23920 and MSPYR1_RS17320 and MSPYR1_RS14045 and MSPYR1_RS23375 and MSPYR1_RS21960 and MSPYR1_RS21860 and MSPYR1_RS22095 and MSPYR1_RS17510 and MSPYR1_RS21925 and MSPYR1_RS23905 and MSPYR1_RS21060 and MSPYR1_RS21935 and MSPYR1_RS17115 and MSPYR1_RS14140 and MSPYR1_RS23190 and MSPYR1_RS25995 and MSPYR1_RS21570 and MSPYR1_RS21950 and MSPYR1_RS21565 and MSPYR1_RS10160 and MSPYR1_RS21945 and MSPYR1_RS15120 and MSPYR1_RS21560 and MSPYR1_RS17670 and MSPYR1_RS21855 and MSPYR1_RS14180 and MSPYR1_RS22275 and MSPYR1_RS23290 and MSPYR1_RS22315 and MSPYR1_RS21930 and MSPYR1_RS17595 and MSPYR1_RS21920 and MSPYR1_RS08515 and MSPYR1_RS21450 and MSPYR1_RS17295 and MSPYR1_RS21885.
- NADPH + H+ + trans-Octodec-2-enoyl-ACP → NADP + Octodecanoyl-ACP in the cytosol. Octodecanoyl-ACP:NADP+ oxidoreductase (A-specific) (EC 1.3.1.0), encoded by MSPYR1_RS06685 and MSPYR1_RS19500.
- NADPH + H+ + 4-methyl-trans-pent-2-enoyl-ACP → NADP + 4-methyl-pentanoyl-ACP in the cytosol. 4-methyl-trans-pent-2-enoyl-ACP:NADP+ oxidoreductase (A-specific) (EC 1.3.1.0), encoded by MSPYR1_RS06685 and MSPYR1_RS19500.
- Malonyl-acyl-carrierprotein- + 4-methyl-pentanoyl-ACP → CO2 + ACP + 6-methyl-3-oxo-heptanoyl-ACP in the cytosol. 4-methyl-pentanoyl-ACP:malonyl-[acyl-carrier-protein] C-acyltransferase (decarboxylating) (EC 2.3.1.0), encoded by MSPYR1_RS10915 and MSPYR1_RS09660 and MSPYR1_RS10920 and MSPYR1_RS05780.
- NADPH + H+ + 6-methyl-3-oxo-heptanoyl-ACP ⇌ NADP + 6-methyl-3-hydroxy-heptanoyl-ACP in the cytosol. 6-methyl-3-oxo-heptanoyl-ACP:NADP+ oxidoreductase (EC 1.1.1.0), encoded by MSPYR1_RS24135 and MSPYR1_RS01670 and MSPYR1_RS24180 and MSPYR1_RS24155 and MSPYR1_RS18305 and MSPYR1_RS07335 and MSPYR1_RS05720 and MSPYR1_RS02730 and MSPYR1_RS24170 and MSPYR1_RS09075 and MSPYR1_RS06990 and MSPYR1_RS14785 and MSPYR1_RS24295 and MSPYR1_RS04800 and MSPYR1_RS06390 and MSPYR1_RS24190 and MSPYR1_RS09305 and MSPYR1_RS10305 and MSPYR1_RS06020 and MSPYR1_RS22065 and MSPYR1_RS25625.
- NADPH + H+ + 12-methyl-trans-tridec-2-enoyl-ACP → NADP + 12-methyl-tridecanoyl-ACP in the cytosol. 12-methyl-trans-tridec-2-enoyl-ACP:NADP+ oxidoreductase (A-specific) (EC 1.3.1.0), encoded by MSPYR1_RS06685 and MSPYR1_RS19500.
- Malonyl-acyl-carrierprotein- + 12-methyl-tridecanoyl-ACP → CO2 + ACP + 14-methyl-3-oxo-pentadecanoyl-ACP in the cytosol. 12-methyl-tridecanoyl-ACP:malonyl-[acyl-carrier-protein] C-acyltransferase (decarboxylating) (EC 2.3.1.0), encoded by MSPYR1_RS09660 and MSPYR1_RS05780 and MSPYR1_RS10920 and MSPYR1_RS10915.
- NADPH + H+ + 14-methyl-3-oxo-pentadecanoyl-ACP ⇌ NADP + 14-methyl-3-hydroxy-pentadecanoyl-ACP in the cytosol. 14-methyl-3-oxo-pentadecanoyl-ACP:NADP+ oxidoreductase (EC 1.1.1.0), encoded by MSPYR1_RS24135 and MSPYR1_RS01670 and MSPYR1_RS24180 and MSPYR1_RS24155 and MSPYR1_RS18305 and MSPYR1_RS07335 and MSPYR1_RS05720 and MSPYR1_RS02730 and MSPYR1_RS24170 and MSPYR1_RS09075 and MSPYR1_RS06990 and MSPYR1_RS14785 and MSPYR1_RS24295 and MSPYR1_RS04800 and MSPYR1_RS06390 and MSPYR1_RS24190 and MSPYR1_RS09305 and MSPYR1_RS10305 and MSPYR1_RS06020 and MSPYR1_RS22065 and MSPYR1_RS25625.
- NADH + H+ + (2E)-Decenoyl-CoA → NAD + Decanoyl-CoA in the cytosol. acyl-CoA dehydrogenase (decanoyl-CoA), encoded by MSPYR1_RS08665 and MSPYR1_RS01530 and MSPYR1_RS02060 and MSPYR1_RS23030 and MSPYR1_RS01505 and MSPYR1_RS15435 and MSPYR1_RS07580 and MSPYR1_RS00480 and MSPYR1_RS02010 and MSPYR1_RS04545 and MSPYR1_RS21765 and MSPYR1_RS05760 and MSPYR1_RS21420 and MSPYR1_RS09185 and MSPYR1_RS14160 and MSPYR1_RS18995 and MSPYR1_RS09165 and MSPYR1_RS08865 and MSPYR1_RS09210.
- 24 UDP-glucose + Anteisopentadecanoyllipoteichoic acid (n=24), linked, unsubstituted ⇌ 24 UDP + Anteisopentadecanoyllipoteichoic acid (n=24), linked, glucose substituted in the cytosol. anteisopentadecanoyl-lipoteichoic acid synthesis (n=24), linked, glucose substituted (EC 2.4.1.52), encoded by MSPYR1_RS11295.
- ATP + D-Fructose ⇌ ADP + H+ + D-fructose-6-phosphate in the cytosol. ATP:D-fructose 6-phosphotransferase (EC 2.7.1.1, 2.7.1.4), encoded by MSPYR1_RS05995.
- D-mannose-6-phosphate ⇌ D-fructose-6-phosphate in the cytosol. D-mannose-6-phosphate aldose-ketose-isomerase (EC 5.3.1.8), encoded by MSPYR1_RS20005.
- D-glucose-6-phosphate ⇌ D-fructose-6-phosphate in the cytosol. D-glucose-6-phosphate aldose-ketose-isomerase (EC 5.3.1.9), encoded by MSPYR1_RS06150.
- ALCTT ⇌ 2-Oxo-3-hydroxyisovalerate in the cytosol. 2-Acetolactate methylmutase (EC 5.4.99.3), encoded by MSPYR1_RS17635.
- hexadecanoyl-acp + Malonyl-acyl-carrierprotein- → CO2 + ACP + 3-Oxooctodecanoyl-ACP in the cytosol. 3-Oxooctodecanoyl-ACP:malonyl-[acyl-carrier-protein] C-acyltransferase (decarboxylating) (EC 2.3.1.0), encoded by MSPYR1_RS09660 and MSPYR1_RS05780 and MSPYR1_RS10920 and MSPYR1_RS10915.
- NADPH + H+ + 3-Oxooctodecanoyl-ACP ⇌ NADP + 3-Hydroxyoctodecanoyl-ACP in the cytosol. 3-Hydroxyoctodecanoyl-ACP:NADP+ oxidoreductase (EC 1.1.1.0), encoded by MSPYR1_RS24135 and MSPYR1_RS01670 and MSPYR1_RS24180 and MSPYR1_RS24155 and MSPYR1_RS18305 and MSPYR1_RS07335 and MSPYR1_RS05720 and MSPYR1_RS02730 and MSPYR1_RS24170 and MSPYR1_RS09075 and MSPYR1_RS06990 and MSPYR1_RS14785 and MSPYR1_RS24295 and MSPYR1_RS04800 and MSPYR1_RS06390 and MSPYR1_RS24190 and MSPYR1_RS09305 and MSPYR1_RS10305 and MSPYR1_RS06020 and MSPYR1_RS22065 and MSPYR1_RS25625.
- 24 UDP-N-acetylglucosamine + Isopentadecanoyllipoteichoic acid (n=24), linked, unsubstituted ⇌ 24 UDP + Isopentadecanoyllipoteichoic acid (n=24), linked, N-acetyl-D-glucosamine in the cytosol. isopentadecanoyl-lipoteichoic acid synthesis (n=24), linked, N-acetylglucosamine substituted (EC 2.7.8.-), encoded by MSPYR1_RS08535.
- H2O + 5-Hydroxyisourate → CO2 + H+ + (R)-Allantoin in the cytosol. rxn04132, no gene assigned.
- ATP + DKH ⇌ ADP + H+ + DKHP in the cytosol. ATP:5-dehydro-2-deoxy-D-gluconate 6-phosphotransferase, encoded by MSPYR1_RS10020 and MSPYR1_RS10010.
- 3 H2O + H2S + 3 Oxidizedferredoxin ⇌ 6 H+ + Sulfite + 3 Reducedferredoxin in the cytosol. sulphite reductase (EC 1.8.7.1), encoded by MSPYR1_RS10450.
- ATP + CoA + fa1 → PPi + AMP + fa1coa in the cytosol. FACOAL140(ISO) (EC 6.2.1.3), encoded by MSPYR1_RS18205 and MSPYR1_RS01560 and MSPYR1_RS13420 and MSPYR1_RS18765 and MSPYR1_RS04535 and MSPYR1_RS01490 and MSPYR1_RS02030 and MSPYR1_RS13410 and MSPYR1_RS18280 and MSPYR1_RS04510 and MSPYR1_RS05705 and MSPYR1_RS09590 and MSPYR1_RS18275 and MSPYR1_RS03715 and MSPYR1_RS09580 and MSPYR1_RS11050 and MSPYR1_RS18270 and MSPYR1_RS19515 and MSPYR1_RS07920 and MSPYR1_RS06950 and MSPYR1_RS05250 and MSPYR1_RS17160 and MSPYR1_RS01720 and MSPYR1_RS21040 and MSPYR1_RS12655 and MSPYR1_RS04130 and MSPYR1_RS08910 and MSPYR1_RS09090 and MSPYR1_RS04540 and MSPYR1_RS05695 and MSPYR1_RS18115 and MSPYR1_RS07870 and MSPYR1_RS12900 and MSPYR1_RS06545 and MSPYR1_RS08510 and MSPYR1_RS11300 and MSPYR1_RS00555 and MSPYR1_RS23020.
- 24 UDP-glucose + Isotetradecanoyllipoteichoic acid (n=24), linked, unsubstituted ⇌ 24 UDP + Isotetradecanoyllipoteichoic acid (n=24), linked, glucose substituted in the cytosol. isotetradecanoyl-lipoteichoic acid synthesis (n=24), linked, glucose substituted (EC 2.4.1.52), encoded by MSPYR1_RS11295.
- H2O + alpha-Methyl-D-glucoside ⇌ D-Glucose + Methanol in the cytosol. beta-glucosidase (methyl-alpha-D-glucoside) (EC 3.2.1.21), encoded by MSPYR1_RS05410.
- H2O + beta-Methylglucoside ⇌ D-Glucose + Methanol in the cytosol. beta-glucosidase (EC 3.2.1.21), encoded by MSPYR1_RS05410.
- NADH + H+ + 4-methyl-trans-pent-2-enoyl-ACP → NAD + 4-methyl-pentanoyl-ACP in the cytosol. 4-methyl-trans-pent-2-enoyl-ACP:NAD+ oxidoreductase (A-specific) (EC 1.3.1.0), encoded by MSPYR1_RS14780.
- NADH + H+ + 12-methyl-trans-tridec-2-enoyl-ACP → NAD + 12-methyl-tridecanoyl-ACP in the cytosol. 12-methyl-trans-tridec-2-enoyl-ACP:NAD+ oxidoreductase (A-specific) (EC 1.3.1.0), encoded by MSPYR1_RS14780.
- H2O + Glycerone-phosphate → Phosphate + Glycerone in the cytosol. Glycerone phosphate phosphohydrolase (alkaline optimum) (EC 3.1.3.1, 3.1.3.2), encoded by MSPYR1_RS22515.
- H+ + Glycerol-3-phosphate + Palmitoyl-CoA → CoA + 1-hexadecanoyl-sn-glycerol 3-phosphate in the cytosol. glycerol-3-phosphate: acyl-coa acyltransferase (16:0) (EC 2.3.1.15), encoded by MSPYR1_RS09800.
- Palmitoyl-CoA + 1-hexadecanoyl-sn-glycerol 3-phosphate → CoA + 1,2-dihexadecanoyl-sn-glycerol 3-phosphate in the cytosol. palmitoyl-1-acylglycerol-3-phosphate O-acyltransferase (EC 2.3.1.51), encoded by MSPYR1_RS11325 and MSPYR1_RS24735 and MSPYR1_RS12855 and MSPYR1_RS17735 and MSPYR1_RS09795 and MSPYR1_RS24740.
- 4a-Hydroxytetrahydrobiopterin ⇌ H2O + Dihydrobiopterin in the cytosol. 4a-hydroxytetrahydrobiopterin hydro-lyase (EC 4.2.1.96), encoded by MSPYR1_RS07765.
- ATP + CoA + fa11 → PPi + AMP + fa11coa in the cytosol. FACOAL170(ISO) (EC 6.2.1.3), encoded by MSPYR1_RS18205 and MSPYR1_RS01560 and MSPYR1_RS13420 and MSPYR1_RS18765 and MSPYR1_RS04535 and MSPYR1_RS01490 and MSPYR1_RS02030 and MSPYR1_RS13410 and MSPYR1_RS18280 and MSPYR1_RS05705 and MSPYR1_RS04510 and MSPYR1_RS09590 and MSPYR1_RS18275 and MSPYR1_RS03715 and MSPYR1_RS09580 and MSPYR1_RS11050 and MSPYR1_RS18270 and MSPYR1_RS19515 and MSPYR1_RS07920 and MSPYR1_RS06950 and MSPYR1_RS17160 and MSPYR1_RS05250 and MSPYR1_RS01720 and MSPYR1_RS21040 and MSPYR1_RS12655 and MSPYR1_RS04130 and MSPYR1_RS08910 and MSPYR1_RS09090 and MSPYR1_RS04540 and MSPYR1_RS05695 and MSPYR1_RS18115 and MSPYR1_RS07870 and MSPYR1_RS12900 and MSPYR1_RS08510 and MSPYR1_RS06545 and MSPYR1_RS11300 and MSPYR1_RS00555 and MSPYR1_RS23020.
- 24 UDP-glucose + Isohexadecanoyllipoteichoic acid (n=24), linked, unsubstituted ⇌ 24 UDP + Isohexadecanoyllipoteichoic acid (n=24), linked, glucose substituted in the cytosol. isohexadecanoyl-lipoteichoic acid synthesis (n=24), linked, glucose substituted (EC 2.4.1.52), encoded by MSPYR1_RS11295.
- ATP + CoA + fa3 → PPi + AMP + fa3coa in the cytosol. FACOAL150(ISO) (EC 6.2.1.3), encoded by MSPYR1_RS18205 and MSPYR1_RS01560 and MSPYR1_RS13420 and MSPYR1_RS18765 and MSPYR1_RS04535 and MSPYR1_RS01490 and MSPYR1_RS02030 and MSPYR1_RS13410 and MSPYR1_RS18280 and MSPYR1_RS05705 and MSPYR1_RS04510 and MSPYR1_RS09590 and MSPYR1_RS18275 and MSPYR1_RS03715 and MSPYR1_RS09580 and MSPYR1_RS11050 and MSPYR1_RS18270 and MSPYR1_RS19515 and MSPYR1_RS07920 and MSPYR1_RS06950 and MSPYR1_RS17160 and MSPYR1_RS05250 and MSPYR1_RS01720 and MSPYR1_RS21040 and MSPYR1_RS12655 and MSPYR1_RS04130 and MSPYR1_RS08910 and MSPYR1_RS09090 and MSPYR1_RS04540 and MSPYR1_RS05695 and MSPYR1_RS18115 and MSPYR1_RS07870 and MSPYR1_RS12900 and MSPYR1_RS08510 and MSPYR1_RS06545 and MSPYR1_RS11300 and MSPYR1_RS00555 and MSPYR1_RS23020.
- NAD + Dihydrolipoamide ⇌ NADH + H+ + Lipoamide in the cytosol. Dihydrolipoamide:NAD+ oxidoreductase (EC 1.8.1.4), encoded by MSPYR1_RS20795 and MSPYR1_RS03260.
- 24 UDP-N-acetylglucosamine + Isohexadecanoyllipoteichoic acid (n=24), linked, unsubstituted ⇌ 24 UDP + Isohexadecanoyllipoteichoic acid (n=24), linked, N-acetyl-D-glucosamine in the cytosol. isohexadecanoyl-lipoteichoic acid synthesis (n=24), linked, N-acetylglucosamine substituted (EC 2.7.8.-), encoded by MSPYR1_RS08535.
- NADH + H+ + 8-methyl-trans-non-2-enoyl-ACP → NAD + 8-methyl-nonanoyl-ACP in the cytosol. 8-methyl-trans-non-2-enoyl-ACP:NAD+ oxidoreductase (A-specific) (EC 1.3.1.0), encoded by MSPYR1_RS14780.
- Phosphate + Glycogen ⇌ Glucose-1-phosphate + glycogen(n-1) in the cytosol. 1,4-alpha-glucan-branching enzyme, encoded by MSPYR1_RS08715 and MSPYR1_RS22435.
- NADH + H+ + (2E)-Dodecenoyl-CoA → NAD + Lauroyl-CoA in the cytosol. acyl-CoA dehydrogenase (dodecanoyl-CoA), encoded by MSPYR1_RS08665 and MSPYR1_RS01530 and MSPYR1_RS02060 and MSPYR1_RS23030 and MSPYR1_RS01505 and MSPYR1_RS15435 and MSPYR1_RS14160 and MSPYR1_RS07580 and MSPYR1_RS00480 and MSPYR1_RS04545 and MSPYR1_RS21765 and MSPYR1_RS05760 and MSPYR1_RS21420 and MSPYR1_RS09185 and MSPYR1_RS02010 and MSPYR1_RS18995 and MSPYR1_RS09165 and MSPYR1_RS08865 and MSPYR1_RS09210.
- H2O + 5-Hydroxyisourate → CO2 + H+ + Allantoin in the cytosol. rxn04133, no gene assigned.
- H2O + NG,NG-Dimethyl-L-arginine → Citrulline + (CH3)2NH in the cytosol. Nomega,Nomega'-dimethyl-L-arginine dimethylamidohydrolase (EC 3.5.3.18), encoded by MSPYR1_RS22055.
- H2O + Acetamide → NH3 + Acetate in the cytosol. Acetamide amidohydrolase (EC 3.5.1.4), encoded by MSPYR1_RS03355.
- 24 UDP-N-acetylglucosamine + Myristoyllipoteichoic acid (n=24), linked, unsubstituted ⇌ 24 UDP + Myristoyllipoteichoic acid (n=24), linked, N-acetyl-D-glucosamine in the cytosol. myristoyl-lipoteichoic acid synthesis (n=24), linked, N-acetylglucosamine substituted (EC 2.7.8.-), encoded by MSPYR1_RS08535.
- NADH + H+ + trans-Octodec-2-enoyl-ACP → NAD + Octodecanoyl-ACP in the cytosol. trans-Octodec-2-enoyl-ACP:NAD+ oxidoreductase (A-specific) (EC 1.3.1.0), encoded by MSPYR1_RS14780.
- O2 + 2 Isobutyryl-CoA → 2 H2O + 2 Methacrylyl-CoA in the cytosol. 2-Methylpropanoyl-CoA:oxygen 2,3-oxidoreductase (EC 1.3.99.2), encoded by MSPYR1_RS09125 and MSPYR1_RS18295 and MSPYR1_RS23035 and MSPYR1_RS23025 and MSPYR1_RS20095 and MSPYR1_RS19510 and MSPYR1_RS18310.
- 24 UDP-N-acetylglucosamine + Isotetradecanoyllipoteichoic acid (n=24), linked, unsubstituted ⇌ 24 UDP + Isotetradecanoyllipoteichoic acid (n=24), linked, N-acetyl-D-glucosamine in the cytosol. isotetradecanoyl-lipoteichoic acid synthesis (n=24), linked, N-acetylglucosamine substituted (EC 2.7.8.-), encoded by MSPYR1_RS08535.
- H2O + Adenosine 3-5-bisphosphate → Phosphate + AMP in the cytosol. Adenosine 3',5'-bisphosphate 3'-phosphohydrolase (EC 3.1.3.7), no gene assigned.
- 2 Phosphatidylglycerol dioctadecanoyl → Glycerol + Stearoylcardiolipin (B. subtilis) in the cytosol. stearoyl-cardiolipin synthase, no gene assigned.
- O2 + 2-Octaprenyl-6-methoxyphenol → H2O + 2-Octaprenyl-6-methoxy-1,4-benzoquinone in the cytosol. 2-octaprenyl-6-methoxyphenol hydroxylase, no gene assigned.
- H2O + 30 UDP-glucose + 30 UDP-N-acetyl-D-galactosamine → 30 UDP + 30 H+ + 30 UMP + tcam in the cytosol. TECA4S, no gene assigned.
- UDP-glucose + 1,2-Diacyl-sn-glycerol dioctadecanoyl → UDP + Monoglucosyl-1,2 distearoylglycerol in the cytosol. stearoyl-UDP-glucosyltransferase (monoglucosyl), no gene assigned.
- UDP-glucose + Monoglucosyl-1,2 distearoylglycerol → UDP + Diglucosyl-1,2 distearoylglycerol in the cytosol. stearoyl-UDP-glucosyltransferase (diglucosyl), no gene assigned.
- 24 CDPglycerol + Diglucosyl-1,2 distearoylglycerol → 24 CMP + 24 H+ + Stearoyllipoteichoic acid (n=24), linked, unsubstituted in the cytosol. stearoyl-lipoteichoic acid synthesis (n=24), linked, unsubstituted (EC 2.7.8.12), no gene assigned.
- 24 UDP-N-acetylglucosamine + Stearoyllipoteichoic acid (n=24), linked, unsubstituted ⇌ 24 UDP + Stearoyllipoteichoic acid (n=24), linked, N-acetyl-D-glucosamine in the cytosol. stearoyl-lipoteichoic acid synthesis (n=24), linked, N-acetylglucosamine substituted (EC 2.7.8.-), encoded by MSPYR1_RS08535.
- 24 UDP-glucose + Stearoyllipoteichoic acid (n=24), linked, unsubstituted ⇌ 24 UDP + Stearoyllipoteichoic acid (n=24), linked, glucose substituted in the cytosol. stearoyl-lipoteichoic acid synthesis (n=24), linked, glucose substituted (EC 2.4.1.52), encoded by MSPYR1_RS11295.
- 24 ATP + 24 D-Alanine + Stearoyllipoteichoic acid (n=24), linked, unsubstituted → 24 PPi + 24 AMP + 48 H+ + Stearoyllipoteichoic acid (n=24), linked, D-alanine substituted in the cytosol. stearoyl-lipoteichoic acid synthesis (n=24), unlinked, D-alanine substituted, no gene assigned.
- 45 CDPglycerol + N-Acetyl-beta-D-mannosaminyl-1,4-N-acetyl-D- glucosaminyldiphosphoundecaprenol → 45 CMP + 45 H+ + Prenol-45n teichoic acid in the cytosol. CDP-glycerol:poly(glycerophosphate) glycerophosphotransferase (EC 2.7.8.12), no gene assigned.
- 45 UDP-glucose + Prenol-45n teichoic acid ⇌ 45 UDP + Prenol-45n teichoic acid-glucose substituted in the cytosol. Poly(glycerol-phosphate) alpha-glucosyltransferase (EC 2.4.1.52), encoded by MSPYR1_RS11295.
- 45 ATP + 45 D-Alanine + Prenol-45n teichoic acid → 45 PPi + 45 AMP + 90 H+ + Prenol-45n teichoic acid-alanine substituted in the cytosol. D-alanine-poly(phosphoribitol) ligase (EC 6.1.1.13), no gene assigned.
- H2O + trdox + Peptide-L-methionine ⇌ trdrd + Peptide-L-methionine (R)-S-oxide in the cytosol. peptide-methionine:thioredoxin-disulfide S-oxidoreductase (EC 1.8.4.12), encoded by MSPYR1_RS24970 and MSPYR1_RS16040.
- H2O2 + trdrd → 2 H2O + trdox in the cytosol. hydrogen peroxide reductase (thioredoxin) (EC 1.11.1.-), encoded by MSPYR1_RS14845 and MSPYR1_RS05040 and MSPYR1_RS26185 and MSPYR1_RS25565.
- TPP + ALCTT ⇌ Pyruvate + 2-Hydroxyethyl-ThPP in the cytosol. 2-Acetolactate pyruvate-lyase (carboxylating) (EC 2.2.1.6), encoded by MSPYR1_RS17640 and MSPYR1_RS17645.
- 2-Oxobutyrate + 2-Hydroxyethyl-ThPP ⇌ TPP + 2-Aceto-2-hydroxybutanoate in the cytosol. (S)-2-Aceto-2-hydroxybutanoate pyruvate-lyase (carboxylating) (EC 2.2.1.6), encoded by MSPYR1_RS17640 and MSPYR1_RS17645.
- S-Adenosyl-L-methionine + Putrescine → CO2 + 5-Methylthioadenosine + Spermidine in the cytosol. Spermidine synthase, no gene assigned.
- H+ + 5-Methylthioadenosine + L-Homoserine → H2O + S-Adenosyl-L-methionine in the cytosol. S-Adenosyl-L-methionine hydrolase (EC 3.3.1.2), no gene assigned.